A KEGG organism pathway
Organism: Halomonas sp. H10-59 (Prokaryotes > Bacteria > other Gammaproteobacteria > Oceanospirillales)
Projected from a reference pathway through KEGG orthologs, so not all of it need apply to this organism.
Only part of this genome's gene assignments is listed here.

Reactions
  L-Methionine => S-Adenosyl-L-methionine. Orthophosphate + Diphosphate + S-Adenosyl-L-methionine <=> ATP + L-Methionine + H2O (R00177, EC 2.5.1.6). Catalysed by S-adenosylmethionine synthetase: metK (NFG57_01345).
  5'-Methylthioadenosine => 5-Methylthio-D-ribose. 5'-Methylthioadenosine + H2O <=> Adenine + 5-Methylthio-D-ribose (R01401, EC 3.2.2.9). Catalysed by adenosylhomocysteine nucleosidase: mtnN (NFG57_10520).
  L-Homocysteine => L-Methionine. 5-Methyltetrahydropteroyltri-L-glutamate + L-Homocysteine <=> Tetrahydropteroyltri-L-glutamate + L-Methionine (R04405, EC 2.1.1.14). Catalysed by 5-methyltetrahydropteroyltriglutamate--homocysteine methyltransferase: metE (NFG57_17435).
  S-Adenosyl-L-homocysteine => S-Ribosyl-L-homocysteine. S-Adenosyl-L-homocysteine + H2O <=> S-Ribosyl-L-homocysteine + Adenine (R00194, EC 3.2.2.9). Catalysed by adenosylhomocysteine nucleosidase: mtnN.
  (S)-2-Aminobutanoate => gamma-L-Glutamyl-L-2-aminobutyrate. ATP + L-Glutamate + (S)-2-Aminobutanoate <=> ADP + Orthophosphate + gamma-L-Glutamyl-L-2-aminobutyrate (R10993, EC 6.3.2.2). Catalysed by glutamate---cysteine ligase: gshA (NFG57_04400).

This pathway is Cysteine and methionine metabolism - Halomonas sp. H10-59.
KEGG pathway hahq00270
Class: Metabolism > Amino acid metabolism
